One subsystem of eciCG875_repaired (xueliang20/MPECMM), a genome-scale metabolic model of Corynebacterium glutamicum ATCC 13032: 20 reactions.
The model file names no subsystems; reactions are grouped by the subsystem or pathway that their identifiers have in BiGG, VMH, KEGG or MetaCyc, so a group may be only a fragment of its pathway.

- 2-Oxoglutarate + H+ <-> CO2 + Succinic semialdehyde in the cytosol. 2 oxoglutarate decarboxylase (EC 4.1.1.71), no gene assigned.
- 3.4e-05 prot_Q8NRC3 + 4e-05 prot_Q8NNJ2 + 7e-06 prot_Q8NNF6 + CoA + sdhlam <-> dhlam + Succinyl-CoA in the cytosol. Oxoglutarate dehydrogenase (dihydrolipoamide S-succinyltransferase) (EC 2.3.1.61), no gene assigned.
- 5.5e-05 prot_Q8NMK8 + ADP + Phosphate + Succinyl-CoA <-> CoA + ATP + Succinate in the cytosol. Succinyl-CoA synthetase (ADP-forming) (EC 6.2.1.5), no gene assigned.
- Fumarate + FADH2 <-> Succinate + FAD in the cytosol. FRD (EC 1.3.5.1), no gene assigned.
- 0.000138 prot_Q8NTD7 + Fumarate + Menaquinol 8 <-> Succinate + Menaquinone 8 in the cytosol. Fumarate reductase, no gene assigned.
- L-Malate + Menaquinone 8 <-> Oxaloacetate + Menaquinol 8 in the cytosol. Malate dehydrogenase (menaquinone 8 as acceptor), no gene assigned.
- Fumarate + Menaquinol 8 <-> Succinate + Menaquinone 8 in the cytosol. Fumarate reductase, no gene assigned.
- 2e-06 prot_Q8NTD5 + Fumarate + Menaquinol 8 <-> Succinate + Menaquinone 8 in the cytosol. Fumarate reductase, no gene assigned.
- 0.000138 prot_Q8NTD7 + Fumarate + 2-Demethylmenaquinol 8 <-> Succinate + 2-Demethylmenaquinone 8 in the cytosol. Fumarate reductase (EC 1.3.99.1), no gene assigned.
- Fumarate + 2-Demethylmenaquinol 8 <-> Succinate + 2-Demethylmenaquinone 8 in the cytosol. Fumarate reductase (EC 1.3.99.1), no gene assigned.
- 2e-06 prot_Q8NTD5 + Fumarate + 2-Demethylmenaquinol 8 <-> Succinate + 2-Demethylmenaquinone 8 in the cytosol. Fumarate reductase (EC 1.3.99.1), no gene assigned.
- 1.6e-05 prot_Q8NMK7 + ADP + Phosphate + Succinyl-CoA <-> CoA + ATP + Succinate in the cytosol. Succinyl-CoA synthetase (ADP-forming) (EC 6.2.1.5), no gene assigned.
- 1e-05 prot_P42457 + Acetyl-CoA + H2O + Oxaloacetate <-> CoA + H+ + Citrate in the cytosol. Citrate synthase (EC 2.3.3.16, 2.3.3.1, 2.3.3.3), no gene assigned.
- 0.000114 prot_Q8NQ98 + Citrate <-> H2O + cis-Aconitate in the cytosol. Aconitase (half-reaction A, Citrate hydro-lyase) (EC 4.2.1.3), no gene assigned.
- 0.000114 prot_Q8NQ98 + H2O + cis-Aconitate <-> Isocitrate in the cytosol. Aconitase (half-reaction B, Isocitrate hydro-lyase) (EC 4.2.1.3), no gene assigned.
- 2e-06 prot_Q8NS20 + Citrate <-> Acetate + Oxaloacetate in the cytosol. Citrate lyase (EC 4.1.3.6), no gene assigned.
- NAD+ + L-Malate <-> NADH + H+ + Oxaloacetate in the cytosol. Malate dehydrogenase (EC 1.1.1.37, 1.1.1.299), no gene assigned.
- L-Malate + Ubiquinone-8 <-> Oxaloacetate + Ubiquinol-8 in the cytosol. Malate dehydrogenase (ubiquinone 8 as acceptor), no gene assigned.
- 1e-06 prot_Q8NSH7 + Acetyl-CoA + H2O + Oxaloacetate <-> CoA + H+ + Citrate in the cytosol. Citrate synthase (EC 2.3.3.16, 2.3.3.1, 2.3.3.3), no gene assigned.
- H2O + Fumarate <-> L-Malate in the cytosol. Fumarase (EC 4.2.1.2), no gene assigned.

Subsystem: Citric Acid Cycle